One subsystem of BiGGr 562_16328, a genome-scale metabolic model of Escherichia coli (genome 562.16328): 246 reactions and 26 genes (part 2 of 2).
The model file names no subsystems; reactions are grouped by the subsystem or pathway that their identifiers have in BiGG, VMH, KEGG or MetaCyc, so a group may be only a fragment of its pathway.

- CDP-1,2-dioctadecanoylglycerol + H2O → 1,2-dioctadecanoyl-sn-glycerol 3-phosphate + cytidine 5'-monophosphate(2-) + 2 hydron in the cytosol. CDP-Diacylglycerol pyrophostatase (n-C18:0), encoded by HMEHKHHG_00293.
- CDP-1,2-ditetradecanoylglycerol + H2O → cytidine 5'-monophosphate(2-) + 2 hydron + 1,2-dimyrsitoylphosphatidate(2-) in the cytosol. CDP-Diacylglycerol pyrophostatase (n-C14:0), encoded by HMEHKHHG_00293.
- CDP-1,2-dioctadec-11-enoylglycerol + L-serine → Phosphatidylserine (dioctadec-11-enoyl, n-C18:1) + cytidine 5'-monophosphate(2-) + hydron in the cytosol. Phosphatidylserine syntase (n-C18:1), encoded by HMEHKHHG_01422.
- CDP-1,2-dihexadec-9-enoylglycerol + L-serine → Phosphatidylserine (dihexadec-9-enoyl, n-C16:1) + cytidine 5'-monophosphate(2-) + hydron in the cytosol. Phosphatidylserine syntase (n-C16:1), encoded by HMEHKHHG_01422.
- CDP-dipalmitoyl-sn-glycerol(2-) + L-serine → Phosphatidylserine (dihexadecanoyl, n-C16:0) + cytidine 5'-monophosphate(2-) + hydron in the cytosol. Phosphatidylserine syntase (n-C16:0), encoded by HMEHKHHG_01422.
- CDP-1,2-ditetradec-7-enoylglycerol + L-serine → Phosphatidylserine (ditetradec-7-enoyl, n-C14:1) + cytidine 5'-monophosphate(2-) + hydron in the cytosol. Phosphatidylserine syntase (n-C14:1), encoded by HMEHKHHG_01422.
- 1-(sn-glycero-3-O-phosphonato)-1D-myo-inositol + H2O → sn-glycerol 3-phosphate(2-) + hydron + myo-inositol in the cytosol. Glycerophosphodiester phosphodiesterase (Glycerophosphoinositol) (EC 3.1.4.44), encoded by HMEHKHHG_00426.
- choline alfoscerate + H2O → choline + sn-glycerol 3-phosphate(2-) + hydron in the periplasm. Glycerophosphodiester phosphodiesterase (Glycerophosphocholine) (EC 3.1.4.2, 3.1.4.46), encoded by HMEHKHHG_01856.
- 1-(sn-glycero-3-O-phosphonato)-1D-myo-inositol + H2O → sn-glycerol 3-phosphate(2-) + hydron + myo-inositol in the periplasm. Glycerophosphodiester phosphodiesterase (Glycerophosphoinositol) (EC 3.1.4.44), encoded by HMEHKHHG_01856.
- sn-glycero-3-phosphoserine(1-) + H2O → sn-glycerol 3-phosphate(2-) + hydron + L-serine in the periplasm. Glycerophosphodiester phosphodiesterase (Glycerophosphoserine) (EC 3.1.4.46), encoded by HMEHKHHG_01856.
- Phosphatidylethanolamine (ditetradecanoyl, n-C14:0) + H2O → PE(0:0/14:0) + hydron + tetradecanoate in the periplasm. Phospholipase A1 (phosphatidylethanolamine, n-C14:0) (periplasm), encoded by HMEHKHHG_00193.
- PE(0:0/14:0) + H2O → glycerophosphatidylethanolamine + hydron + tetradecanoate in the cytosol. Lysophospholipase L2 (2-acylglycerophosphoethanolamine, n-C14:0), encoded by HMEHKHHG_00197.
- H2O + 1,2-dihexadecanoyl-sn-glycero-3-phosphoethanolamine zwitterion → 2-hexadecanoyl-sn-glycero-3-phosphoethanolamine zwitterion + hydron + hexadecanoate in the periplasm. Phospholipase A1 (phosphatidylethanolamine, n-C16:0) (periplasm) (EC 3.1.1.32), encoded by HMEHKHHG_00193.
- Phosphatidylethanolamine (dihexadec-9enoyl, n-C16:1) + H2O → 2-Acyl-sn-glycero-3-phosphoethanolamine (n-C16:1) + hydron + palmitoleate in the periplasm. Phospholipase A1 (phosphatidylethanolamine, n-C16:1) (periplasm), encoded by HMEHKHHG_00193.
- 2-octadecanoyl-sn-glycero-3-phosphoethanolamine + H2O → glycerophosphatidylethanolamine + hydron + octadecanoate in the cytosol. Lysophospholipase L2 (2-acylglycerophosphoethanolamine, n-C18:0) (EC 3.1.1.5), encoded by HMEHKHHG_00197.
- 2-Acyl-sn-glycero-3-phosphoglycerol (n-C16:1) + H2O → sn-glycero-3-phosphoglycerol(1-) + hydron + palmitoleate in the cytosol. Lysophospholipase L2 (2-acylglycerophosphoglycerol, n-C16:1), encoded by HMEHKHHG_00197.
- 2-Acyl-sn-glycero-3-phosphoglycerol (n-C18:1) + H2O → sn-glycero-3-phosphoglycerol(1-) + hydron + oleate in the cytosol. Lysophospholipase L2 (2-acylglycerophosphoglycerol, n-C18:1), encoded by HMEHKHHG_00197.
- 2-Acyl-sn-glycero-3-phosphoethanolamine (n-C14:1) + H2O → glycerophosphatidylethanolamine + hydron + myristoleate in the cytosol. Lysophospholipase L2 (2-acylglycerophosphoethanolamine, n-C14:1), encoded by HMEHKHHG_00197.
- 2-Acyl-sn-glycero-3-phosphoethanolamine (n-C16:1) + H2O → glycerophosphatidylethanolamine + hydron + palmitoleate in the cytosol. Lysophospholipase L2 (2-acylglycerophosphoethanolamine, n-C16:1), encoded by HMEHKHHG_00197.
- 2-Acyl-sn-glycero-3-phosphoethanolamine (n-C18:1) + H2O → glycerophosphatidylethanolamine + hydron + oleate in the cytosol. Lysophospholipase L2 (2-acylglycerophosphoethanolamine, n-C18:1), encoded by HMEHKHHG_00197.
- 2-Acyl-sn-glycero-3-phosphoglycerol (n-C18:0) + H2O → sn-glycero-3-phosphoglycerol(1-) + hydron + octadecanoate in the cytosol. Lysophospholipase L2 (2-acylglycerophosphoglycerol, n-C18:0), encoded by HMEHKHHG_00197.
- 2-Acyl-sn-glycero-3-phosphoglycerol (n-C14:1) + H2O → sn-glycero-3-phosphoglycerol(1-) + hydron + myristoleate in the cytosol. Lysophospholipase L2 (2-acylglycerophosphoglycerol, n-C14:1), encoded by HMEHKHHG_00197.
- Phosphatidylethanolamine (didodecanoyl, n-C12:0) + H2O → 2-Acyl-sn-glycero-3-phosphoethanolamine (n-C12:0) + dodecanoate + hydron in the periplasm. Phospholipase A1 (phosphatidylethanolamine, n-C12:0) (periplasm), encoded by HMEHKHHG_00193.
- Phosphatidylethanolamine (dioctadec-11-enoyl, n-C18:1) + H2O → 2-Acyl-sn-glycero-3-phosphoethanolamine (n-C18:1) + hydron + oleate in the periplasm. Phospholipase A1 (phosphatidylethanolamine, n-C18:1) (periplasm), encoded by HMEHKHHG_00193.
- Phosphatidylglycerophosphate (ditetradecanoyl, n-C14:0) + H2O → Phosphatidylglycerol (ditetradecanoyl, n-C14:0) + phosphate in the periplasm. Phosphatidylglycerol phosphate phosphatase (periplasm, n-C14:0), encoded by HMEHKHHG_04229 or HMEHKHHG_03051.
- Phosphatidylglycerol (ditetradecanoyl, n-C14:0) + H2O → 2-Acyl-sn-glycero-3-phosphoglycerol (n-C14:0) + hydron + tetradecanoate in the periplasm. Phospholipase A1 (phosphatidylglycerol, n-C14:0) (periplasm), encoded by HMEHKHHG_00193.
- Phosphatidylglycerol (ditetradecanoyl, n-C14:0) + H2O → 1-tetradecanoyl-sn-glycero-3-phospho-(1'-sn-glycerol)(1-) + hydron + tetradecanoate in the periplasm. Phospholipase A2 (phosphatidylglycerol, n-C14:0) (periplasm), encoded by HMEHKHHG_00193.
- 1-tetradecanoyl-sn-glycero-3-phospho-(1'-sn-glycerol)(1-) + H2O → sn-glycero-3-phosphoglycerol(1-) + hydron + tetradecanoate in the periplasm. Lysophospholipase L1 (2-acylglycerophosphoglycerol, n-C14:0) (periplasm), encoded by HMEHKHHG_04151.
- sn-glycero-3-phosphoglycerol(1-) + H2O → sn-glycerol 3-phosphate(2-) + glycerol + hydron in the periplasm. Glycerophosphodiester phosphodiesterase (Glycerophosphoglycerol) (EC 3.1.4.46), encoded by HMEHKHHG_01856.
- 2 Phosphatidylglycerol (dioctadecanoyl, n-C18:0) ⇌ Cardiolipin (tetraoctadecanoyl, n-C18:0) + glycerol in the periplasm. Cardiolipin synthase (periplasmic, n-C18:0), encoded by HMEHKHHG_03135 or HMEHKHHG_03839.
- Cardiolipin (tetraoctadecanoyl, n-C18:0) + H2O → 1,2-dioctadecanoyl-sn-glycerol 3-phosphate + Phosphatidylglycerol (dioctadecanoyl, n-C18:0) + hydron in the periplasm. Cardiolipin hydrolase (periplasm, n-C18:0), no gene assigned.
- 1,2-dioctadecanoyl-sn-glycerol 3-phosphate + H2O → 1,2-dioctadecanoyl-sn-glycerol + phosphate in the periplasm. Phosphatidate phosphatase (periplasmic, n-C18:0), encoded by HMEHKHHG_03051.
- 1,2-dioctadecanoyl-sn-glycerol 3-phosphate + H2O → 1-stearoyl-sn-glycero-3-phosphate(2-) + hydron + octadecanoate in the periplasm. Phospholipase A2 (phosphatidate, n-C18:0) (periplasm), encoded by HMEHKHHG_00193.
- 1-stearoyl-sn-glycero-3-phosphate(2-) + H2O → sn-glycerol 3-phosphate(2-) + hydron + octadecanoate in the periplasm. Lysophospholipase L1 (2-acylglycerophosphotidate, n-C18:0) (periplasm) (EC 3.1.1.5), encoded by HMEHKHHG_04151.
- 1,2-dioctadecanoyl-sn-glycerol 3-phosphate + H2O → 2-octadecanoyl-sn-glycerol 3-phosphate + octadecanoate in the periplasm. Phospholipase A1 (phosphatidate, n-C18:0) (periplasm), encoded by HMEHKHHG_00193.
- Phosphatidylglycerol (dioctadecanoyl, n-C18:0) + H2O → 2-Acyl-sn-glycero-3-phosphoglycerol (n-C18:0) + hydron + octadecanoate in the periplasm. Phospholipase A1 (phosphatidylglycerol, n-C18:0) (periplasm), encoded by HMEHKHHG_00193.
- Phosphatidylglycerol (dioctadecanoyl, n-C18:0) + H2O → 1-octadecanoyl-sn-glycero-3-phospho-(1'-sn-glycerol)(1-) + hydron + octadecanoate in the periplasm. Phospholipase A2 (phosphatidylglycerol, n-C18:0) (periplasm), encoded by HMEHKHHG_00193.
- 1-octadecanoyl-sn-glycero-3-phospho-(1'-sn-glycerol)(1-) + H2O → sn-glycero-3-phosphoglycerol(1-) + hydron + octadecanoate in the periplasm. Lysophospholipase L1 (2-acylglycerophosphoglycerol, n-C18:0) (periplasm), encoded by HMEHKHHG_04151.
- 2 Phosphatidylglycerol (dioctadec-11-enoyl, n-C18:1) ⇌ Cardiolipin (tetraoctadec-11-enoyl, n-C18:1) + glycerol in the periplasm. Cardiolipin synthase (periplasmic, n-C18:1), encoded by HMEHKHHG_03135 or HMEHKHHG_03839.
- Cardiolipin (tetraoctadec-11-enoyl, n-C18:1) + H2O → 1,2-dioctadec-11-enoyl-sn-glycerol 3-phosphate + Phosphatidylglycerol (dioctadec-11-enoyl, n-C18:1) + hydron in the periplasm. Cardiolipin hydrolase (periplasm, n-C18:1), no gene assigned.
- 1,2-dioctadec-11-enoyl-sn-glycerol 3-phosphate + H2O → 2-octadec-11-enoyl-sn-glycerol 3-phosphate + oleate in the periplasm. Phospholipase A1 (phosphatidate, n-C18:1) (periplasm), encoded by HMEHKHHG_00193.
- 1,2-dioctadec-11-enoyl-sn-glycerol 3-phosphate + H2O → 1-octadec-11-enoyl-sn-glycerol 3-phosphate + hydron + oleate in the periplasm. Phospholipase A2 (phosphatidate, n-C18:1) (periplasm), encoded by HMEHKHHG_00193.
- 1-octadec-11-enoyl-sn-glycerol 3-phosphate + H2O → sn-glycerol 3-phosphate(2-) + hydron + oleate in the periplasm. Lysophospholipase L1 (2-acylglycerophosphotidate, n-C18:1) (periplasm), encoded by HMEHKHHG_04151.
- 1,2-dioctadec-11-enoyl-sn-glycerol 3-phosphate + H2O → 1,2-di-[(11Z)-octadecenoyl]glycerol + phosphate in the periplasm. Phosphatidate phosphatase (periplasmic, n-C18:1), encoded by HMEHKHHG_03051.
- Phosphatidylglycerol (dioctadec-11-enoyl, n-C18:1) + H2O → 2-Acyl-sn-glycero-3-phosphoglycerol (n-C18:1) + hydron + oleate in the periplasm. Phospholipase A1 (phosphatidylglycerol, n-C18:1) (periplasm), encoded by HMEHKHHG_00193.
- Phosphatidylglycerol (dioctadec-11-enoyl, n-C18:1) + H2O → 1-Acyl-sn-glycero-3-phosphoglycerol (n-C18:1) + hydron + oleate in the periplasm. Phospholipase A2 (phosphatidylglycerol, n-C18:1) (periplasm), encoded by HMEHKHHG_00193.
- 1-Acyl-sn-glycero-3-phosphoglycerol (n-C18:1) + H2O → sn-glycero-3-phosphoglycerol(1-) + hydron + oleate in the periplasm. Lysophospholipase L1 (2-acylglycerophosphoglycerol, n-C18:1) (periplasm), encoded by HMEHKHHG_04151.
- 2 Phosphatidylglycerol (didodecanoyl, n-C12:0) ⇌ Cardiolipin (tetradodecanoyl, n-C12:0) + glycerol in the periplasm. Cardiolipin synthase (periplasmic, n-C12:0), encoded by HMEHKHHG_03839 or HMEHKHHG_03135.
- Cardiolipin (tetradodecanoyl, n-C12:0) + H2O → 1,2-didodecanoyl-sn-glycerol 3-phosphate + Phosphatidylglycerol (didodecanoyl, n-C12:0) + hydron in the periplasm. Cardiolipin hydrolase (periplasm, n-C12:0), no gene assigned.
- 1,2-didodecanoyl-sn-glycerol 3-phosphate + H2O → 1,2-dilauroyl-sn-glycerol + phosphate in the periplasm. Phosphatidate phosphatase (periplasmic, n-C12:0), encoded by HMEHKHHG_03051.
- 1,2-didodecanoyl-sn-glycerol 3-phosphate + H2O → 1-lauroyl-sn-glycerol 3-phosphate(2-) + dodecanoate + hydron in the periplasm. Phospholipase A2 (phosphatidate, n-C12:0) (periplasm), encoded by HMEHKHHG_00193.
- 1-lauroyl-sn-glycerol 3-phosphate(2-) + H2O → dodecanoate + sn-glycerol 3-phosphate(2-) + hydron in the periplasm. Lysophospholipase L1 (2-acylglycerophosphotidate, n-C12:0) (periplasm) (EC 3.1.1.5), encoded by HMEHKHHG_04151.
- 1,2-didodecanoyl-sn-glycerol 3-phosphate + H2O → 2-dodecanoyl-sn-glycerol 3-phosphate + dodecanoate in the periplasm. Phospholipase A1 (phosphatidate, n-C12:0) (periplasm), encoded by HMEHKHHG_00193.
- Phosphatidylglycerol (didodecanoyl, n-C12:0) + H2O → 2-Acyl-sn-glycero-3-phosphoglycerol (n-C12:0) + dodecanoate + hydron in the periplasm. Phospholipase A1 (phosphatidylglycerol, n-C12:0) (periplasm), encoded by HMEHKHHG_00193.
- Phosphatidylglycerol (didodecanoyl, n-C12:0) + H2O → 1-Acyl-sn-glycero-3-phosphoglycerol (n-C12:0) + dodecanoate + hydron in the periplasm. Phospholipase A2 (phosphatidylglycerol, n-C12:0) (periplasm), encoded by HMEHKHHG_00193.
- 1-Acyl-sn-glycero-3-phosphoglycerol (n-C12:0) + H2O → dodecanoate + sn-glycero-3-phosphoglycerol(1-) + hydron in the periplasm. Lysophospholipase L1 (2-acylglycerophosphoglycerol, n-C12:0) (periplasm), encoded by HMEHKHHG_04151.
- 2 Phosphatidylglycerol (dihexadecanoyl, n-C16:0) ⇌ Cardiolipin (tetrahexadecanoyl, n-C16:0) + glycerol in the periplasm. Cardiolipin synthase (periplasmic, n-C16:0), encoded by HMEHKHHG_03839 or HMEHKHHG_03135.
- Cardiolipin (tetrahexadecanoyl, n-C16:0) + H2O → Phosphatidylglycerol (dihexadecanoyl, n-C16:0) + hydron + 1,2-dihexadecanoyl-sn-glycerol-3-phosphate(2-) in the periplasm. Cardiolipin hydrolase (periplasm, n-C16:0), no gene assigned.
- Phosphatidylglycerol (dihexadecanoyl, n-C16:0) + H2O → 1-hexadecanoyl-sn-glycero-3-phospho-(1'-sn-glycerol)(1-) + hydron + hexadecanoate in the periplasm. Phospholipase A2 (phosphatidylglycerol, n-C16:0) (periplasm), encoded by HMEHKHHG_00193.
- 1-hexadecanoyl-sn-glycero-3-phospho-(1'-sn-glycerol)(1-) + H2O → sn-glycero-3-phosphoglycerol(1-) + hydron + hexadecanoate in the periplasm. Lysophospholipase L1 (2-acylglycerophosphoglycerol, n-C16:0) (periplasm), encoded by HMEHKHHG_04151.
- Phosphatidylglycerol (dihexadecanoyl, n-C16:0) + H2O → 2-Acyl-sn-glycero-3-phosphoglycerol (n-C16:0) + hydron + hexadecanoate in the periplasm. Phospholipase A1 (phosphatidylglycerol, n-C16:0) (periplasm), encoded by HMEHKHHG_00193.
- H2O + 1,2-dihexadecanoyl-sn-glycerol-3-phosphate(2-) → 1,2-dipalmitoyl-sn-glycerol + phosphate in the periplasm. Phosphatidate phosphatase (periplasmic, n-C16:0) (EC 3.1.3.4), encoded by HMEHKHHG_03051.
- H2O + 1,2-dihexadecanoyl-sn-glycerol-3-phosphate(2-) → 1-palmitoyl-sn-glycerol 3-phosphate(2-) + hydron + hexadecanoate in the periplasm. Phospholipase A2 (phosphatidate, n-C16:0) (periplasm) (EC 3.1.1.4), encoded by HMEHKHHG_00193.
- 1-palmitoyl-sn-glycerol 3-phosphate(2-) + H2O → sn-glycerol 3-phosphate(2-) + hydron + hexadecanoate in the periplasm. Lysophospholipase L1 (2-acylglycerophosphotidate, n-C16:0) (periplasm) (EC 3.1.1.5), encoded by HMEHKHHG_04151.
- H2O + 1,2-dihexadecanoyl-sn-glycerol-3-phosphate(2-) → 2-hexadecanoyl-sn-glycerol 3-phosphate + hexadecanoate in the periplasm. Phospholipase A1 (phosphatidate, n-C16:0) (periplasm), encoded by HMEHKHHG_00193.
- 2 Phosphatidylglycerol (dihexadec-9-enoyl, n-C16:1) ⇌ Cardiolipin (tetrahexadec-9-enoyl, n-C16:1) + glycerol in the periplasm. Cardiolipin synthase (periplasmic, n-C16:1), encoded by HMEHKHHG_03135 or HMEHKHHG_03839.
- Cardiolipin (tetrahexadec-9-enoyl, n-C16:1) + H2O → 1,2-dihexadec-9-enoyl-sn-glycerol 3-phosphate + Phosphatidylglycerol (dihexadec-9-enoyl, n-C16:1) + hydron in the periplasm. Cardiolipin hydrolase (periplasm, n-C16:1), no gene assigned.
- 1,2-dihexadec-9-enoyl-sn-glycerol 3-phosphate + H2O → 1,2-di-palmitoleoyl-2-sn-glycerol + phosphate in the periplasm. Phosphatidate phosphatase (periplasmic, n-C16:1), encoded by HMEHKHHG_03051.
- 1,2-dihexadec-9-enoyl-sn-glycerol 3-phosphate + H2O → 1-hexadec-9-enoyl-sn-glycerol 3-phosphate + hydron + palmitoleate in the periplasm. Phospholipase A2 (phosphatidate, n-C16:1) (periplasm), encoded by HMEHKHHG_00193.
- 1-hexadec-9-enoyl-sn-glycerol 3-phosphate + H2O → sn-glycerol 3-phosphate(2-) + hydron + palmitoleate in the periplasm. Lysophospholipase L1 (2-acylglycerophosphotidate, n-C16:1) (periplasm), encoded by HMEHKHHG_04151.
- 1,2-dihexadec-9-enoyl-sn-glycerol 3-phosphate + H2O → 2-hexadec-9-enoyl-sn-glycerol 3-phosphate + palmitoleate in the periplasm. Phospholipase A1 (phosphatidate, n-C16:1) (periplasm), encoded by HMEHKHHG_00193.
- Phosphatidylglycerol (dihexadec-9-enoyl, n-C16:1) + H2O → 2-Acyl-sn-glycero-3-phosphoglycerol (n-C16:1) + hydron + palmitoleate in the periplasm. Phospholipase A1 (phosphatidylglycerol, n-C16:1) (periplasm), encoded by HMEHKHHG_00193.
- Phosphatidylglycerol (dihexadec-9-enoyl, n-C16:1) + H2O → 1-Acyl-sn-glycero-3-phosphoglycerol (n-C16:1) + hydron + palmitoleate in the periplasm. Phospholipase A2 (phosphatidylglycerol, n-C16:1) (periplasm), encoded by HMEHKHHG_00193.
- 1-Acyl-sn-glycero-3-phosphoglycerol (n-C16:1) + H2O → sn-glycero-3-phosphoglycerol(1-) + hydron + palmitoleate in the periplasm. Lysophospholipase L1 (2-acylglycerophosphoglycerol, n-C16:1) (periplasm), encoded by HMEHKHHG_04151.
- 2 Phosphatidylglycerol (ditetradecanoyl, n-C14:0) ⇌ Cardiolipin (tetratetradecanoyl, n-C14:0) + glycerol in the periplasm. Cardiolipin synthase (periplasmic, n-C14:0), encoded by HMEHKHHG_03135 or HMEHKHHG_03839.
- Cardiolipin (tetratetradecanoyl, n-C14:0) + H2O → Phosphatidylglycerol (ditetradecanoyl, n-C14:0) + hydron + 1,2-dimyrsitoylphosphatidate(2-) in the periplasm. Cardiolipin hydrolase (periplasm, n-C14:0), no gene assigned.
- H2O + 1,2-dimyrsitoylphosphatidate(2-) → 1,2 ditetradecanoylglycerol + phosphate in the periplasm. Phosphatidate phosphatase (periplasmic, n-C14:0), encoded by HMEHKHHG_03051.
- H2O + 1,2-dimyrsitoylphosphatidate(2-) → 1-tetradecanoyl-sn-glycerol 3-phosphate + hydron + tetradecanoate in the periplasm. Phospholipase A2 (phosphatidate, n-C14:0) (periplasm), encoded by HMEHKHHG_00193.
- 1-tetradecanoyl-sn-glycerol 3-phosphate + H2O → sn-glycerol 3-phosphate(2-) + hydron + tetradecanoate in the periplasm. Lysophospholipase L1 (2-acylglycerophosphotidate, n-C14:0) (periplasm), encoded by HMEHKHHG_04151.
- H2O + 1,2-dimyrsitoylphosphatidate(2-) → 2-tetradecanoyl-sn-glycerol 3-phosphate + tetradecanoate in the periplasm. Phospholipase A1 (phosphatidate, n-C14:0) (periplasm), encoded by HMEHKHHG_00193.
- 2 Phosphatidylglycerol (ditetradec-7-enoyl, n-C14:1) ⇌ Cardiolipin (tetratetradec-7-enoyl, n-C14:1) + glycerol in the periplasm. Cardiolipin synthase (periplasmic, n-C14:1), encoded by HMEHKHHG_03135 or HMEHKHHG_03839.
- Cardiolipin (tetratetradec-7-enoyl, n-C14:1) + H2O → 1,2-ditetradec-7-enoyl-sn-glycerol 3-phosphate + Phosphatidylglycerol (ditetradec-7-enoyl, n-C14:1) + hydron in the periplasm. Cardiolipin hydrolase (periplasm, n-C14:1), no gene assigned.
- 1,2-ditetradec-7-enoyl-sn-glycerol 3-phosphate + H2O → 1,2-di-(7Z-tetradecenoyl)-sn-glycerol + phosphate in the periplasm. Phosphatidate phosphatase (periplasmic, n-C14:1), encoded by HMEHKHHG_03051.
- 1,2-ditetradec-7-enoyl-sn-glycerol 3-phosphate + H2O → 1-tetradec-7-enoyl-sn-glycerol 3-phosphate + hydron + myristoleate in the periplasm. Phospholipase A2 (phosphatidate, n-C14:1) (periplasm), encoded by HMEHKHHG_00193.
- 1-tetradec-7-enoyl-sn-glycerol 3-phosphate + H2O → sn-glycerol 3-phosphate(2-) + hydron + myristoleate in the periplasm. Lysophospholipase L1 (2-acylglycerophosphotidate, n-C14:1) (periplasm), encoded by HMEHKHHG_04151.
- 1,2-ditetradec-7-enoyl-sn-glycerol 3-phosphate + H2O → 2-tetradec-7-enoyl-sn-glycerol 3-phosphate + myristoleate in the periplasm. Phospholipase A1 (phosphatidate, n-C14:1) (periplasm), encoded by HMEHKHHG_00193.
- Phosphatidylglycerol (ditetradec-7-enoyl, n-C14:1) + H2O → 2-Acyl-sn-glycero-3-phosphoglycerol (n-C14:1) + hydron + myristoleate in the periplasm. Phospholipase A1 (phosphatidylglycerol, n-C14:1) (periplasm), encoded by HMEHKHHG_00193.
- Phosphatidylglycerol (ditetradec-7-enoyl, n-C14:1) + H2O → 1-Acyl-sn-glycero-3-phosphoglycerol (n-C14:1) + hydron + myristoleate in the periplasm. Phospholipase A2 (phosphatidylglycerol, n-C14:1) (periplasm), encoded by HMEHKHHG_00193.
- 1-Acyl-sn-glycero-3-phosphoglycerol (n-C14:1) + H2O → sn-glycero-3-phosphoglycerol(1-) + hydron + myristoleate in the periplasm. Lysophospholipase L1 (2-acylglycerophosphoglycerol, n-C14:1) (periplasm), encoded by HMEHKHHG_04151.
- Phosphatidylglycerophosphate (ditetradec-7-enoyl, n-C14:1) + H2O → Phosphatidylglycerol (ditetradec-7-enoyl, n-C14:1) + phosphate in the periplasm. Phosphatidylglycerol phosphate phosphatase (periplasm, n-C14:1), encoded by HMEHKHHG_04229 or HMEHKHHG_03051.
- Phosphatidylglycerophosphate (dihexadecanoyl, n-C16:0) + H2O → Phosphatidylglycerol (dihexadecanoyl, n-C16:0) + phosphate in the periplasm. Phosphatidylglycerol phosphate phosphatase (periplasm, n-C16:0), encoded by HMEHKHHG_04229 or HMEHKHHG_03051.
- Phosphatidylglycerophosphate (dioctadecanoyl, n-C18:0) + H2O → Phosphatidylglycerol (dioctadecanoyl, n-C18:0) + phosphate in the periplasm. Phosphatidylglycerol phosphate phosphatase (periplasm, n-C18:0), encoded by HMEHKHHG_04229 or HMEHKHHG_03051.
- H2O + 1,2-distearoylphosphatidylethanolamine zwitterion → 2-octadecanoyl-sn-glycero-3-phosphoethanolamine + hydron + octadecanoate in the periplasm. Phospholipase A1 (phosphatidylethanolamine, n-C18:0) (periplasm) (EC 3.1.1.32), encoded by HMEHKHHG_00193.
- 2-tetradec-7-enoyl-sn-glycerol 3-phosphate + H2O → sn-glycerol 3-phosphate(2-) + 2 hydron + myristoleate in the cytosol. Lysophospholipase L2 (2-acylglycerophosphotidate, n-C14:1), encoded by HMEHKHHG_00197.
- sn-glycero-3-phosphoserine(1-) + H2O → sn-glycerol 3-phosphate(2-) + hydron + L-serine in the cytosol. Glycerophosphodiester phosphodiesterase (Glycerophosphoserine) (EC 3.1.4.46), encoded by HMEHKHHG_00426.
- Phosphatidylethanolamine (ditetradec-7-enoyl, n-C14:1) + H2O → 1-Acyl-sn-glycero-3-phosphoethanolamine (n-C14:1) + hydron + myristoleate in the periplasm. Phospholipase A2 (phosphatidylethanolamine, n-C14:1) (periplasm), encoded by HMEHKHHG_00193.
- 1-Acyl-sn-glycero-3-phosphoethanolamine (n-C14:1) + H2O → glycerophosphatidylethanolamine + hydron + myristoleate in the periplasm. Lysophospholipase L1 (2-acylglycerophosphoethanolamine, n-C14:1) (periplasm), encoded by HMEHKHHG_04151.
- glycerophosphatidylethanolamine + H2O → ethanolaminium(1+) + sn-glycerol 3-phosphate(2-) + hydron in the periplasm. Glycerophosphodiester phosphodiesterase (Glycerophosphoethanolamine) (EC 3.1.4.2, 3.1.4.46), encoded by HMEHKHHG_01856.
- Phosphatidylethanolamine (dioctadec-11-enoyl, n-C18:1) + H2O → 1-Acyl-sn-glycero-3-phosphoethanolamine (n-C18:1) + hydron + oleate in the periplasm. Phospholipase A2 (phosphatidylethanolamine, n-C18:1) (periplasm), encoded by HMEHKHHG_00193.
- 1-Acyl-sn-glycero-3-phosphoethanolamine (n-C18:1) + H2O → glycerophosphatidylethanolamine + hydron + oleate in the periplasm. Lysophospholipase L1 (2-acylglycerophosphoethanolamine, n-C18:1) (periplasm), encoded by HMEHKHHG_04151.
- Phosphatidylethanolamine (ditetradecanoyl, n-C14:0) + H2O → 1-myristoyl-sn-glycero-3-phosphoethanolamine zwitterion + hydron + tetradecanoate in the periplasm. Phospholipase A2 (phosphatidylethanolamine, n-C14:0) (periplasm), encoded by HMEHKHHG_00193.
- 1-myristoyl-sn-glycero-3-phosphoethanolamine zwitterion + H2O → glycerophosphatidylethanolamine + hydron + tetradecanoate in the periplasm. Lysophospholipase L1 (2-acylglycerophosphoethanolamine, n-C14:0) (periplasm), encoded by HMEHKHHG_04151.
- H2O + 1,2-dihexadecanoyl-sn-glycero-3-phosphoethanolamine zwitterion → 1-hexadecanoyl-sn-glycero-3-phosphoethanolamine zwitterion + hydron + hexadecanoate in the periplasm. Phospholipase A2 (phosphatidylethanolamine, n-C16:0) (periplasm), encoded by HMEHKHHG_00193.
- 1-hexadecanoyl-sn-glycero-3-phosphoethanolamine zwitterion + H2O → glycerophosphatidylethanolamine + hydron + hexadecanoate in the periplasm. Lysophospholipase L1 (2-acylglycerophosphoethanolamine, n-C16:0) (periplasm), encoded by HMEHKHHG_04151.
- Phosphatidylglycerophosphate (didodecanoyl, n-C12:0) + H2O → Phosphatidylglycerol (didodecanoyl, n-C12:0) + phosphate in the periplasm. Phosphatidylglycerol phosphate phosphatase (periplasm, n-C14:0), encoded by HMEHKHHG_04229 or HMEHKHHG_03051.
- Phosphatidylglycerophosphate (dioctadec-11-enoyl, n-C18:1) + H2O → Phosphatidylglycerol (dioctadec-11-enoyl, n-C18:1) + phosphate in the periplasm. Phosphatidylglycerol phosphate phosphatase (periplasm, n-C18:1), encoded by HMEHKHHG_04229 or HMEHKHHG_03051.
- 2-hexadecanoyl-sn-glycero-3-phosphoethanolamine zwitterion + H2O → glycerophosphatidylethanolamine + hydron + hexadecanoate in the cytosol. Lysophospholipase L2 (2-acylglycerophosphoethanolamine, n-C16:0) (EC 3.1.1.5), encoded by HMEHKHHG_00197.
- 2-Acyl-sn-glycero-3-phosphoglycerol (n-C14:0) + H2O → sn-glycero-3-phosphoglycerol(1-) + hydron + tetradecanoate in the cytosol. Lysophospholipase L2 (2-acylglycerophosphoglycerol, n-C14:0), encoded by HMEHKHHG_00197.
- 2-Acyl-sn-glycero-3-phosphoglycerol (n-C16:0) + H2O → sn-glycero-3-phosphoglycerol(1-) + hydron + hexadecanoate in the cytosol. Lysophospholipase L2 (2-acylglycerophosphoglycerol, n-C16:0), encoded by HMEHKHHG_00197.
- 2-Acyl-sn-glycero-3-phosphoglycerol (n-C12:0) + H2O → dodecanoate + sn-glycero-3-phosphoglycerol(1-) + hydron in the cytosol. Lysophospholipase L2 (2-acylglycerophosphoglycerol, n-C12:0), encoded by HMEHKHHG_00197.
- Phosphatidylglycerophosphate (dihexadec-9-enoyl, n-C16:1) + H2O → Phosphatidylglycerol (dihexadec-9-enoyl, n-C16:1) + phosphate in the periplasm. Phosphatidylglycerol phosphate phosphatase (periplasm, n-C16:1), encoded by HMEHKHHG_04229 or HMEHKHHG_03051.
- Phosphatidylethanolamine (ditetradec-7-enoyl, n-C14:1) + H2O → 2-Acyl-sn-glycero-3-phosphoethanolamine (n-C14:1) + hydron + myristoleate in the periplasm. Phospholipase A1 (phosphatidylethanolamine, n-C14:1) (periplasm), encoded by HMEHKHHG_00193.
- 2-Acyl-sn-glycero-3-phosphoethanolamine (n-C12:0) + H2O → dodecanoate + glycerophosphatidylethanolamine + hydron in the cytosol. Lysophospholipase L2 (2-acylglycerophosphoethanolamine, n-C12:0), encoded by HMEHKHHG_00197.
- Phosphatidylethanolamine (didodecanoyl, n-C12:0) + H2O → PE(12:0/0:0) + dodecanoate + hydron in the periplasm. Phospholipase A2 (phosphatidylethanolamine, n-C12:0) (periplasm), encoded by HMEHKHHG_00193.
- PE(12:0/0:0) + H2O → dodecanoate + glycerophosphatidylethanolamine + hydron in the periplasm. Lysophospholipase L1 (2-acylglycerophosphoethanolamine, n-C12:0) (periplasm), encoded by HMEHKHHG_04151.
- 2-dodecanoyl-sn-glycerol 3-phosphate + H2O → dodecanoate + sn-glycerol 3-phosphate(2-) + 2 hydron in the cytosol. Lysophospholipase L2 (2-acylglycerophosphotidate, n-C12:0), encoded by HMEHKHHG_00197.
- Phosphatidylethanolamine (dihexadec-9enoyl, n-C16:1) + H2O → 1-Acyl-sn-glycero-3-phosphoethanolamine (n-C16:1) + hydron + palmitoleate in the periplasm. Phospholipase A2 (phosphatidylethanolamine, n-C16:1) (periplasm), encoded by HMEHKHHG_00193.
- 1-Acyl-sn-glycero-3-phosphoethanolamine (n-C16:1) + H2O → glycerophosphatidylethanolamine + hydron + palmitoleate in the periplasm. Lysophospholipase L1 (2-acylglycerophosphoethanolamine, n-C16:1) (periplasm), encoded by HMEHKHHG_04151.
- H2O + 1,2-distearoylphosphatidylethanolamine zwitterion → 1-stearoyl-sn-glycero-3-phosphoethanolamine + hydron + octadecanoate in the periplasm. Phospholipase A2 (phosphatidylethanolamine, n-C18:0) (periplasm), encoded by HMEHKHHG_00193.
- 1-stearoyl-sn-glycero-3-phosphoethanolamine + H2O → glycerophosphatidylethanolamine + hydron + octadecanoate in the periplasm. Lysophospholipase L1 (2-acylglycerophosphoethanolamine, n-C18:0) (periplasm), encoded by HMEHKHHG_04151.
- 2-tetradecanoyl-sn-glycerol 3-phosphate + H2O → sn-glycerol 3-phosphate(2-) + 2 hydron + tetradecanoate in the cytosol. Lysophospholipase L2 (2-acylglycerophosphotidate, n-C14:0), encoded by HMEHKHHG_00197.
- 2-hexadecanoyl-sn-glycerol 3-phosphate + H2O → sn-glycerol 3-phosphate(2-) + 2 hydron + hexadecanoate in the cytosol. Lysophospholipase L2 (2-acylglycerophosphotidate, n-C16:0), encoded by HMEHKHHG_00197.
- 2-hexadec-9-enoyl-sn-glycerol 3-phosphate + H2O → sn-glycerol 3-phosphate(2-) + 2 hydron + palmitoleate in the cytosol. Lysophospholipase L2 (2-acylglycerophosphotidate, n-C16:1), encoded by HMEHKHHG_00197.
- 2-octadecanoyl-sn-glycerol 3-phosphate + H2O → sn-glycerol 3-phosphate(2-) + 2 hydron + octadecanoate in the cytosol. Lysophospholipase L2 (2-acylglycerophosphotidate, n-C18:0), encoded by HMEHKHHG_00197.
- 2-octadec-11-enoyl-sn-glycerol 3-phosphate + H2O → sn-glycerol 3-phosphate(2-) + 2 hydron + oleate in the cytosol. Lysophospholipase L2 (2-acylglycerophosphotidate, n-C18:1), encoded by HMEHKHHG_00197.

Subsystem: Glycerophospholipid Metabolism